Transport, Mitochondrial in an organism or community that the file does not name
Subsystem of SRR22360832_bin.9 (ParkinsonLab/Chicken_microbiome), a genome-scale metabolic model of an organism or community that the file does not name. It holds 3 reactions.
The model file names no subsystems; reactions are grouped by the subsystem or pathway that their identifiers have in BiGG, VMH, KEGG or MetaCyc, so a group may be only a fragment of its pathway.

1. TYRt6 (rxn05301_c0), EC 2.A.3.1.-
   H+ [extracellular space] + L-Tyrosine [extracellular space] ⇌ H+ [cytosol] + L-Tyrosine [cytosol]

2. PHEt6 (rxn05306_c0), EC 2.A.3.1.-
   H+ [extracellular space] + L-Phenylalanine [extracellular space] ⇌ H+ [cytosol] + L-Phenylalanine [cytosol]

3. L-tryptophan transport in via proton symport (rxn05663_c0), EC 2.A.3.1.-
   H+ [extracellular space] + L-Tryptophan [extracellular space] ⇌ H+ [cytosol] + L-Tryptophan [cytosol]